Ylipolytica (BioSystemsUM/merlinv4_paper): Transport Mitochondrial
Organism: Yarrowia lipolytica CLIB122
98 reactions and 11 genes.

- 2 Dehydro 3 deoxy D arabino heptonate 7 phosphate [cytoplasm] <=> 2 Dehydro 3 deoxy D arabino heptonate 7 phosphate [mitochondrion]. 2 Dehydro 3 deoxy D arabino heptonate7 phohsphate mitochondrial transport via diffusion, no gene assigned.
- 2_Dehydropantoate [cytoplasm] <=> 2_Dehydropantoate [mitochondrion]. 2 Dehydropantoate mitochondrial transport, no gene assigned.
- 2 Octaprenyl 6 methoxyphenol 5 repeating units [cytoplasm] <=> 2 Octaprenyl 6 methoxyphenol 5 repeating units [mitochondrion]. 2 Octaprenyl 6 methoxyprenol mitochondrial transport, no gene assigned.
- H [cytoplasm] + 3 4 Hydroxyphenyl pyruvate [cytoplasm] <=> 3 4 Hydroxyphenyl pyruvate [mitochondrion] + H [mitochondrion]. 3 4 hydroxyphenyl pyruvate mitochondrial transport via proton symport, no gene assigned.
- 3 Carboxy 4 methyl 2 oxopentanoate [cytoplasm] <=> 3 Carboxy 4 methyl 2 oxopentanoate [mitochondrion]. 3 Carboxy 4 methyl 2 oxopentanoate transport diffusion mitochondrial, no gene assigned.
- 3 Hexaprenyl 4 hydroxybenzoate [cytoplasm] <=> 3 Hexaprenyl 4 hydroxybenzoate [mitochondrion]. 3 Octaprenyl 4 hydroxybenzoate mitochondrial transport, no gene assigned.
- 4_Aminobutanal [cytoplasm] <=> 4_Aminobutanal [mitochondrion]. 4 aminobutanal mitochondrial transport via diffusion, no gene assigned.
- 4_Aminobutanoate [cytoplasm] <=> 4_Aminobutanoate [mitochondrion]. 4 aminobutanoate mitochondrial transport via diffusion, no gene assigned.
- 4_Aminobenzoate [cytoplasm] <=> 4_Aminobenzoate [mitochondrion]. 4 Aminobenzoate mitochondrial transport via diffusion, no gene assigned.
- 4 Hydroxy 2 oxoglutarate [cytoplasm] <=> 4 Hydroxy 2 oxoglutarate [mitochondrion]. 4 hydroxy 2 oxoglutarate mitochondrial transport via diffusion, no gene assigned.
- 4_Hydroxybenzoate [cytoplasm] <=> 4_Hydroxybenzoate [mitochondrion]. 4 Hydroxybenzoate mitochondrial transport, no gene assigned.
- trans 4 Hydroxy L proline [cytoplasm] <=> trans 4 Hydroxy L proline [mitochondrion]. trans 4 hydroxy L proline mitochondrial transport via diffusion, no gene assigned.
- 5 Amino 4 oxopentanoate [cytoplasm] <=> 5 Amino 4 oxopentanoate [mitochondrion]. 5 Aminolevulinate mitochondrial transport, no gene assigned.
- 5_Methyltetrahydrofolate [cytoplasm] <=> 5_Methyltetrahydrofolate [mitochondrion]. 5 Methyltetrahydrofolate mitochondrial transport via diffusion, no gene assigned.
- O_Acetylcarnitine [cytoplasm] => O_Acetylcarnitine [mitochondrion]. O acetylcarnintine transport into mitochondria via diffusion, no gene assigned.
- Acetate [cytoplasm] <=> Acetate [mitochondrion]. acetate transport mitochondrial, no gene assigned.
- Adenine [cytoplasm] <=> Adenine [mitochondrion]. adenine reversible transport mitochondria, no gene assigned.
- S Adenosyl L homocysteine [cytoplasm] <=> S Adenosyl L homocysteine [mitochondrion]. S adenosyl L homocysteine reversible transport mitochondrial, no gene assigned.
- S Adenosyl L methionine [cytoplasm] <=> S Adenosyl L methionine [mitochondrion]. S Adenosyl L methionine reversible transport mitochondrial, no gene assigned.
- H [cytoplasm] + L_Arginine [cytoplasm] <=> H [mitochondrion] + L_Arginine [mitochondrion]. arginine mitochondrial transport via proton symport, no gene assigned.
- H [cytoplasm] + L_Asparagine [cytoplasm] <=> H [mitochondrion] + L_Asparagine [mitochondrion]. asparagine mitochondrial transport via proton transport, no gene assigned.
- H [cytoplasm] + L_Aspartate [cytoplasm] => H [mitochondrion] + L_Aspartate [mitochondrion]. aspartate mitochondrial transport via proton symport, no gene assigned.
- Citrate [cytoplasm] + Phosphoenolpyruvate [mitochondrion] <=> Citrate [mitochondrion] + Phosphoenolpyruvate [cytoplasm]. citrate transport mitochondrial, encoded by YALI0F26323g.
- Citrate [cytoplasm] + Isocitrate [mitochondrion] <=> Isocitrate [cytoplasm] + Citrate [mitochondrion]. citrate transport mitochondrial, encoded by YALI0F26323g.
- Citrate [cytoplasm] + L_Malate [mitochondrion] <=> Citrate [mitochondrion] + L_Malate [cytoplasm]. citrate transport mitochondrial, encoded by YALI0F26323g.
- Phosphate [mitochondrion] + L_Malate [cytoplasm] <=> Phosphate [cytoplasm] + L_Malate [mitochondrion]. malate transport mitochondrial, encoded by YALI0B03344g.
- L_Malate [mitochondrion] + Succinate [cytoplasm] => L_Malate [cytoplasm] + Succinate [mitochondrion]. dicarboxylate transport mitochondrial, encoded by YALI0B03344g.
- CMP [cytoplasm] <=> CMP [mitochondrion]. CMP transport diffusion mitochondrial, no gene assigned.
- O_Acetylcarnitine [cytoplasm] + L_Carnitine [mitochondrion] => O_Acetylcarnitine [mitochondrion] + L_Carnitine [cytoplasm]. carnithine acetylcarnithine carrier mitochondrial, encoded by YALI0C02431g.
- L_Carnitine [mitochondrion] => L_Carnitine [cytoplasm]. L carnitine transport out of mitochondria via diffusion, no gene assigned.
- Dihydroxyacetone_phosphate [mitochondrion] => Dihydroxyacetone_phosphate [cytoplasm]. dihydroxyacetone phosphate transport mitochondrial, no gene assigned.
- 7 8 Dihydrofolate [cytoplasm] <=> 7 8 Dihydrofolate [mitochondrion]. dihydrofolate reversible mitochondrial transport, no gene assigned.
- Dihydroneopterin [cytoplasm] <=> Dihydroneopterin [mitochondrion]. dhnpt mitochondrial transport (EC 5.1.99.), no gene assigned.
- Dihydropteroate [cytoplasm] <=> Dihydropteroate [mitochondrion]. Dihydropteroate mitochondrial transport via diffusion, no gene assigned.
- H [cytoplasm] + D_Lactate [cytoplasm] <=> H [mitochondrion] + D_Lactate [mitochondrion]. D lactate transport mitochondrial, no gene assigned.
- L erythro 4 Hydroxyglutamate [cytoplasm] <=> L erythro 4 Hydroxyglutamate [mitochondrion]. L erythro 4 hydroxyglutamate mitochondrial transport via diffusion, no gene assigned.
- D Erythrose 4 phosphate [cytoplasm] <=> D Erythrose 4 phosphate [mitochondrion]. D erythrose 4 phosphate mtiochondrial transport via diffusion, no gene assigned.
- Ethanol [cytoplasm] <=> Ethanol [mitochondrion]. ethanol transport to mitochondria diffusion, no gene assigned.
- Dodecanoyl ACP n C120ACP [mitochondrion] => Dodecanoyl ACP n C120ACP [cytoplasm]. fatty acyl ACP mitochondrial transport, no gene assigned.
- Myristoyl ACP n C140ACP [mitochondrion] => Myristoyl ACP n C140ACP [cytoplasm]. fatty acyl ACP mitochondrial transport, no gene assigned.
- cis tetradec 7 enoyl acyl carrier protein n C141 [mitochondrion] => cis tetradec 7 enoyl acyl carrier protein n C141 [cytoplasm]. fatty acyl ACP mitochondrial transport, no gene assigned.
- Palmitoyl ACP n C160ACP [mitochondrion] => Palmitoyl ACP n C160ACP [cytoplasm]. fatty acyl ACP mitochondrial transport, no gene assigned.
- cis hexadec 9 enoyl acyl carrier protein n C161 [mitochondrion] => cis hexadec 9 enoyl acyl carrier protein n C161 [cytoplasm]. fatty acyl ACP mitochondrial transport, no gene assigned.
- Octadecanoyl ACP n C180ACP [mitochondrion] => Octadecanoyl ACP n C180ACP [cytoplasm]. fatty acyl ACP mitochondrial transport, no gene assigned.
- cis octadec 11 enoyl acyl carrier protein n C181 [mitochondrion] => cis octadec 11 enoyl acyl carrier protein n C181 [cytoplasm]. fatty acyl ACP mitochondrial transport, no gene assigned.
- Octadecynoyl ACP n C182ACP [mitochondrion] => Octadecynoyl ACP n C182ACP [cytoplasm]. fatty acyl ACP mitochondrial transport, no gene assigned.
- FAD [cytoplasm] + FMN [mitochondrion] => FAD [mitochondrion] + FMN [cytoplasm]. FADFMN antiport, encoded by YALI0A16863g.
- Formate [mitochondrion] => Formate [cytoplasm]. formate mitochondrial transport, no gene assigned.
- Glycolaldehyde [cytoplasm] <=> Glycolaldehyde [mitochondrion]. glycoaldehyde mitochondrial transport, no gene assigned.
- H [mitochondrion] + L_Glutamate [mitochondrion] <=> H [cytoplasm] + L_Glutamate [cytoplasm]. L glutamate reversible transport via proton symport mitochondrial, no gene assigned.
- Glycerol 3 phosphate [cytoplasm] => Glycerol 3 phosphate [mitochondrion]. glycerol 3 phosphate shuttle, no gene assigned.
- H [mitochondrion] + Glycine [mitochondrion] => H [cytoplasm] + Glycine [cytoplasm]. glycine mitochondrial transport via proton symport, no gene assigned.
- H [cytoplasm] + Guanosine [cytoplasm] <=> H [mitochondrion] + Guanosine [mitochondrion]. guanosine mitochondrial transport via proton symport, no gene assigned.
- Guanine [cytoplasm] <=> Guanine [mitochondrion]. guanine mitochondrial transport via diffusion, no gene assigned.
- H2O [cytoplasm] <=> H2O [mitochondrion]. H2O transport mitochondrial, no gene assigned.
- H [mitochondrion] + L_Histidine [mitochondrion] <=> H [cytoplasm] + L_Histidine [cytoplasm]. histidine mitochondrial transport via proton symport, no gene assigned.
- Hydroxymethylglutaryl_CoA [cytoplasm] <=> Hydroxymethylglutaryl_CoA [mitochondrion]. Hydroxymethylglutaryl CoA reversible mitochondrial transport, no gene assigned.
- Indole 3 acetaldehyde [cytoplasm] <=> Indole 3 acetaldehyde [mitochondrion]. indole 3 acetaldehyde mitochondrial transport via diffusion, no gene assigned.
- Indole 3 acetate [cytoplasm] <=> Indole 3 acetate [mitochondrion]. indole 3 acetate mitochondrial transport via diffusion, no gene assigned.
- H [cytoplasm] + L_Lysine [cytoplasm] <=> H [mitochondrion] + L_Lysine [mitochondrion]. Lysine mitochondrial transport via proton symport, no gene assigned.
- H [mitochondrion] + L_Methionine [mitochondrion] <=> H [cytoplasm] + L_Methionine [cytoplasm]. methionine mitochondrial transport via proton symport, no gene assigned.
- 5 10 Methylenetetrahydrofolate [cytoplasm] <=> 5 10 Methylenetetrahydrofolate [mitochondrion]. 5 10 Methylenetetrahydrofolate transport diffusion mitochondrial, no gene assigned.
- H [cytoplasm] + NMN [cytoplasm] <=> H [mitochondrion] + NMN [mitochondrion]. NMN mitochondrial transport via proton symport, no gene assigned.
- H [cytoplasm] + Oxaloacetate [cytoplasm] <=> H [mitochondrion] + Oxaloacetate [mitochondrion]. oxaloacetate transport mitochondrial, encoded by YALI0E04048g.
- all trans Octaprenyl diphosphate 5 repeating units [cytoplasm] <=> all trans Octaprenyl diphosphate 5 repeating units [mitochondrion]. all trans Octaprenyl diphosphate, no gene assigned.
- 2_Oxoglutarate [mitochondrion] + Oxaloglutarate [cytoplasm] <=> 2_Oxoglutarate [cytoplasm] + Oxaloglutarate [mitochondrion]. 2 oxodicarboylate transporter mitochondrial, encoded by YALI0D02629g.
- Pantetheine 4 phosphate [cytoplasm] <=> Pantetheine 4 phosphate [mitochondrion]. panthetheine 4 phosphate reversible mitochondrial transport, no gene assigned.
- R Pantoate [cytoplasm] <=> R Pantoate [mitochondrion]. pantothenate mitochondrial transport, no gene assigned.
- Adenosine 3 5 bisphosphate [cytoplasm] <=> Adenosine 3 5 bisphosphate [mitochondrion]. Adenosine 3 5 bisphosphate mitochondrial transport, no gene assigned.
- Phosphatidate yeast specific [cytoplasm] <=> Phosphatidate yeast specific [mitochondrion]. phosphatidate reversible transport mitochondrial yeast specific, no gene assigned.
- phosphatidylethanolamine yeast specific [cytoplasm] <=> phosphatidylethanolamine yeast specific [mitochondrion]. phosphatidylethanolamine mitochondrial transport yeast specific, no gene assigned.
- H [mitochondrion] + L_Phenylalanine [mitochondrion] <=> H [cytoplasm] + L_Phenylalanine [cytoplasm]. Phenylalanine mitochondrial transport via proton symport, no gene assigned.
- H [cytoplasm] + Phosphate [cytoplasm] <=> H [mitochondrion] + Phosphate [mitochondrion]. phosphate transporter mitochondrial, encoded by YALI0C05753g.
- 2_Oxoadipate [mitochondrion] => 2_Oxoadipate [cytoplasm]. 2 oxoadipate transport out of mitochondria via diffusion, no gene assigned.
- 3 Carboxy 3 hydroxy 4 methylpentanoate [cytoplasm] <=> 3 Carboxy 3 hydroxy 4 methylpentanoate [mitochondrion]. 2 Isopropylmalate transport diffusion mitochondrial, no gene assigned.
- 3 Methyl 2 oxobutanoate [cytoplasm] <=> 3 Methyl 2 oxobutanoate [mitochondrion]. 3 methyl 2 oxobutanoate transport diffusion mitochondrial, no gene assigned.
- S 3 Methyl 2 oxopentanoate [cytoplasm] <=> S 3 Methyl 2 oxopentanoate [mitochondrion]. 3 Methyl 2 oxopentanoate transport diffusion mitochondrial, no gene assigned.
- H [cytoplasm] + ADP [cytoplasm] + ATP [mitochondrion] => ATP [cytoplasm] + H [mitochondrion] + ADP [mitochondrion]. ADPATP transporter mitochondrial, encoded by (YALI0A10659g) or (YALI0F19712g).
- CO2 [cytoplasm] <=> CO2 [mitochondrion]. CO2 transport diffusion mitochondrial, no gene assigned.
- Protoporphyrinogen_IX [cytoplasm] <=> Protoporphyrinogen_IX [mitochondrion]. protoporphyrinogen IX mitochondrial transport, no gene assigned.
- Ammonium [cytoplasm] <=> Ammonium [mitochondrion]. NH3 mitochondrial transport, no gene assigned.
- L_Proline [cytoplasm] <=> L_Proline [mitochondrion]. L proline transport mitochondrial, no gene assigned.
- 5 Phospho alpha D ribose 1 diphosphate [cytoplasm] <=> 5 Phospho alpha D ribose 1 diphosphate [mitochondrion]. PRPP reversible transport mitochondrial, no gene assigned.
- O2 [cytoplasm] <=> O2 [mitochondrion]. O2 transport diffusion, no gene assigned.
- H [cytoplasm] + Ornithine [mitochondrion] <=> H [mitochondrion] + Ornithine [cytoplasm]. ornithine mitochondrial transport via proton antiport, encoded by YALI0D06798g.
- H [cytoplasm] + Pyruvate [cytoplasm] <=> H [mitochondrion] + Pyruvate [mitochondrion]. pyruvate mitochondrial transport via proton symport, no gene assigned.
- H [cytoplasm] + L_Threonine [cytoplasm] <=> H [mitochondrion] + L_Threonine [mitochondrion]. threonine mitochondrial transport via proton symport, no gene assigned.
- phosphatidylserine yeast specific [cytoplasm] <=> phosphatidylserine yeast specific [mitochondrion]. phosphatidylserine mitochondrial transport yeast specific, no gene assigned.
- Quinolinate [cytoplasm] <=> Quinolinate [mitochondrion]. Quinolinate reversible mitochondrial transport, no gene assigned.
- Riboflavin [cytoplasm] <=> Riboflavin [mitochondrion]. Riboflavin reversible mitochondrial transport, no gene assigned.
- H [cytoplasm] + L_Serine [cytoplasm] <=> H [mitochondrion] + L_Serine [mitochondrion]. serine mitochondrial transport via proton symport, no gene assigned.
- Phosphate [mitochondrion] + Succinate [cytoplasm] => Phosphate [cytoplasm] + Succinate [mitochondrion]. succinate transport mitochondrial, encoded by YALI0B03344g.
- Succinate [cytoplasm] + Fumarate [mitochondrion] => Fumarate [cytoplasm] + Succinate [mitochondrion]. succinate fumarate transport mitochondrial, encoded by YALI0E34672g.
- 5 6 7 8 Tetrahydrofolate [cytoplasm] <=> 5 6 7 8 Tetrahydrofolate [mitochondrion]. Tetrahydrofolate transport diffusion mitochondrial, no gene assigned.
- H [cytoplasm] + L_Tryptophan [cytoplasm] <=> H [mitochondrion] + L_Tryptophan [mitochondrion]. tryptophan mitochondrial transport via proton symport, no gene assigned.
- H [mitochondrion] + L_Tyrosine [mitochondrion] => H [cytoplasm] + L_Tyrosine [cytoplasm]. tyrosine mitochondrial transport via proton symport, no gene assigned.
- H [cytoplasm] + L_Valine [cytoplasm] <=> H [mitochondrion] + L_Valine [mitochondrion]. Valine reversible mitochondrial transport via proton symport, no gene assigned.
- H [cytoplasm] + L_Lactate [cytoplasm] <=> H [mitochondrion] + L_Lactate [mitochondrion]. L lactate transport mitochondrial, no gene assigned.